Pathway: One carbon pool by folate - Wolbachia endosymbiont of Onchocerca ochengi
KEGG pathway woo00670
Organism: Wolbachia endosymbiont of Onchocerca ochengi (Prokaryotes > Bacteria > Alphaproteobacteria > Wolbachia)
Genes are placed on KEGG's reference pathway by orthology. The organism may not use every step.
Class: Metabolism > Metabolism of cofactors and vitamins

[C1-unit interconversion, prokaryotes (module M00140, partly present)]
1) Tetrahydrofolate <=> 5,10-Methylenetetrahydrofolate. 5,10-Methylenetetrahydrofolate + Glycine + H2O <=> Tetrahydrofolate + L-Serine (R00945, EC 2.1.2.1). Catalysed by glycine hydroxymethyltransferase: wOo_04430.
2) 5,10-Methylenetetrahydrofolate <=> 5,10-Methenyltetrahydrofolate. 5,10-Methylenetetrahydrofolate + NADP+ <=> 5,10-Methenyltetrahydrofolate + NADPH (R01220, EC 1.5.1.5). Catalysed by methylenetetrahydrofolate dehydrogenase (NADP+) / methenyltetrahydrofolate cyclohydrolase: wOo_03180.
3) 5,10-Methenyltetrahydrofolate <=> 10-Formyltetrahydrofolate. 5,10-Methenyltetrahydrofolate + H2O <=> 10-Formyltetrahydrofolate + H+ (R01655, EC 3.5.4.9). Catalysed by methylenetetrahydrofolate dehydrogenase (NADP+) / methenyltetrahydrofolate cyclohydrolase: wOo_03180.
4) 10-Formyltetrahydrofolate <=> Tetrahydrofolate. Reaction R00943. No gene is listed for this step.

[Further reactions]
* Dihydrofolate <=> Tetrahydrofolate. Tetrahydrofolate + NAD+ <=> Dihydrofolate + NADH + H+ (R00936, EC 1.5.1.3). Catalysed by dihydrofolate reductase: wOo_06870.
* Dihydrofolate <=> Tetrahydrofolate. Tetrahydrofolate + NADP+ <=> Dihydrofolate + NADPH + H+ (R00939, EC 1.5.1.3). Catalysed by dihydrofolate reductase: wOo_06870.
* 5,10-Methylenetetrahydrofolate <=> Tetrahydrofolate. 5,10-Methylenetetrahydrofolate + dUMP + NADPH + H+ <=> Tetrahydrofolate + dTMP + NADP+ (R06613, EC 2.1.1.148). Catalysed by thymidylate synthase (FAD): wOo_03250.
* 5,10-Methenyltetrahydrofolate => Tetrahydrofolate. 5'-Phosphoribosylglycinamide + 5,10-Methenyltetrahydrofolate + H2O <=> 5'-Phosphoribosyl-N-formylglycinamide + Tetrahydrofolate (R04326, EC 2.1.2.2). Catalysed by phosphoribosylglycinamide formyltransferase 1: wOo_04590.
* 10-Formyltetrahydrofolate => Tetrahydrofolate. L-Methionyl-tRNA + 10-Formyltetrahydrofolate <=> Tetrahydrofolate + N-Formylmethionyl-tRNA (R03940, EC 2.1.2.9). Catalysed by methionyl-tRNA formyltransferase: wOo_10560.
* 10-Formyltetrahydrofolate <=> Tetrahydrofolate. 10-Formyltetrahydrofolate + 5'-Phosphoribosylglycinamide <=> Tetrahydrofolate + 5'-Phosphoribosyl-N-formylglycinamide (R04325, EC 2.1.2.2). Catalysed by phosphoribosylglycinamide formyltransferase 1: wOo_04590.
* 10-Formyltetrahydrofolate <=> Tetrahydrofolate. 10-Formyltetrahydrofolate + 1-(5'-Phosphoribosyl)-5-amino-4-imidazolecarboxamide <=> Tetrahydrofolate + 1-(5'-Phosphoribosyl)-5-formamido-4-imidazolecarboxamide (R04560, EC 2.1.2.3). Catalysed by phosphoribosylaminoimidazolecarboxamide formyltransferase / IMP cyclohydrolase: wOo_01240.
* Folate => Tetrahydrofolate. Tetrahydrofolate + 2 NAD+ <=> Folate + 2 NADH + 2 H+ (R00937, EC 1.5.1.3). Catalysed by dihydrofolate reductase: wOo_06870.
* Folate => Tetrahydrofolate. Tetrahydrofolate + 2 NADP+ <=> Folate + 2 NADPH + 2 H+ (R00940, EC 1.5.1.3). Catalysed by dihydrofolate reductase: wOo_06870.
* Folate <=> Dihydrofolate. Dihydrofolate + NAD+ <=> Folate + NADH + H+ (R02235, EC 1.5.1.3). Catalysed by dihydrofolate reductase: wOo_06870.
* Folate <=> Dihydrofolate. Dihydrofolate + NADP+ <=> Folate + NADPH + H+ (R02236, EC 1.5.1.3). Catalysed by dihydrofolate reductase: wOo_06870.

[Compounds on the reference map, across all species]
Tetrahydrofolate; 5,10-Methylenetetrahydrofolate; 10-Formyltetrahydrofolate; Dihydrofolate; 5-Methyltetrahydrofolate; 5,10-Methenyltetrahydrofolate; Folate; 5-Formiminotetrahydrofolate; Folinic acid

[Related pathways]
* Folate biosynthesis
